401472.3 (emmamglass/ProbioticsAndWomensHealth): Drug metabolism - other enzymes
Organism: Corynebacterium ureicelerivorans
7 reactions and 7 genes.
The model file names no subsystems; reactions are grouped by the subsystem or pathway that their identifiers have in BiGG, VMH, KEGG or MetaCyc, so a group may be only a fragment of its pathway.
The model names genes by KEGG entries, such as dau:Daud_2046. These are probably homologs, not this organism's own genes.

- 5'-Deoxy-5-fluorocytidine + H2O + H+ <=> Doxifluridine + NH3 in the cytosol. 5'-deoxy-5-fluorocytidine aminohydrolase (EC 3.5.4.5), encoded by dau:Daud_2046.
- 6-Methylmercaptopurine + PRPP <=> 6-Methylthioinosine-5'-monophosphate + PPi + H+ in the cytosol. 6-Methylthiopurine 5'-Monophosphate Ribonucleotide:Diphosphate Phospho-D-Ribosyltransferase (EC 2.4.2.8), encoded by cuv:CUREI_09810.
- Mercaptopurine + PRPP <=> 6-Thioinosine 5'-monophosphate + PPi + H+ in the cytosol. 6-Thioinosine 5'-Monophosphate:Diphosphate Phospho-D-Ribosyltransferase (EC 2.4.2.8), encoded by cuv:CUREI_09810.
- 6-Thioinosine 5'-monophosphate + H2O + NAD <=> 6-Thioxanthine 5'-monophosphate + NADH + H+ in the cytosol. 6-thioinosine 5'-monophosphate:NAD+ oxidoreductase (EC 1.1.1.205), encoded by cuv:CUREI_01930 or cuv:CUREI_01935.
- 6-Thioxanthine 5'-monophosphate + H2O + ATP + L-Glutamine <=> 6-Thioguanosine monophosphate + PPi + AMP + L-Glutamate + 3 H+ in the cytosol. 6-Thioxanthine 5'-Monophosphate:L-Glutamine Amido-Ligase (Amp-Forming) (EC 6.3.5.2), encoded by cuv:CUREI_06295 or cuv:CUREI_01940.
- Thioguanine + PRPP <=> PPi + H+ + 6-Thioguanosine monophosphate in the cytosol. 6-Thioguanosine Monophosphate:Diphosphate Phospho-D-Ribosyltransferase (EC 2.4.2.8), encoded by cuv:CUREI_09810.
- 5-Fluorouridine + ATP <=> 5-Fluorouridine monophosphate + ADP + H+ in the cytosol. ATP:5-fluorouridine 5'-phosphotransferase (EC 2.7.1.48), encoded by dva:DAD186_15460.